A KEGG organism pathway
Organism: Mycobacterium tuberculosis H37Ra (Prokaryotes > Bacteria > Actinomycetota > Mycobacterium)
Genes are placed on KEGG's reference pathway by orthology. The organism may not use every step.

## Reactions
  L-Asparaginyl-tRNA(Asn) => L-Aspartyl-tRNA(Asn). L-Asparaginyl-tRNA(Asn) + L-Glutamate + Orthophosphate + ADP <=> L-Aspartyl-tRNA(Asn) + L-Glutamine + ATP + H2O (R04212, EC 6.3.5.6). Catalysed by aspartyl-tRNA(Asn)/glutamyl-tRNA(Gln) amidotransferase subunit A: gatA (MRA_3041); aspartyl-tRNA(Asn)/glutamyl-tRNA(Gln) amidotransferase subunit B: gatB (MRA_3039); aspartyl-tRNA(Asn)/glutamyl-tRNA(Gln) amidotransferase subunit C: gatC (MRA_3042).
  Glutaminyl-tRNA => L-Glutamyl-tRNA(Gln). Glutaminyl-tRNA + L-Glutamate + Orthophosphate + ADP <=> L-Glutamyl-tRNA(Gln) + L-Glutamine + ATP + H2O (R03905, EC 6.3.5.7). Catalysed by aspartyl-tRNA(Asn)/glutamyl-tRNA(Gln) amidotransferase subunit A: gatA; aspartyl-tRNA(Asn)/glutamyl-tRNA(Gln) amidotransferase subunit B: gatB; aspartyl-tRNA(Asn)/glutamyl-tRNA(Gln) amidotransferase subunit C: gatC.
  L-Glutamate => L-Glutamyl-tRNA(Glu). tRNA(Glu) + L-Glutamate + ATP <=> L-Glutamyl-tRNA(Glu) + Diphosphate + AMP (R05578, EC 6.1.1.17). Catalysed by glutamyl-tRNA synthetase: gltX (MRA_3021).

## Other genes on the map
  MRA_t02: tRNA-Ala [K14218]
  MRA_t15: tRNA-Ala [K14218]
  MRA_t37: tRNA-Ala [K14218]
  MRA_t14: tRNA-Arg [K14219]
  MRA_t18: tRNA-Arg [K14219]
  MRA_t28: tRNA-Arg [K14219]
  MRA_t43: tRNA-Arg [K14219]
  MRA_t25: tRNA-Asn [K14220]
  MRA_t12: tRNA-Asp [K14221]
  MRA_t33: tRNA-Cys [K14222]
  MRA_t16: tRNA-Gln [K14223]
  MRA_t36: tRNA-Gln [K14223]
  MRA_t11: tRNA-Glu [K14224]
  MRA_t35: tRNA-Glu [K14224]
  MRA_t04: tRNA-Gly [K14225]
  MRA_t27: tRNA-Gly [K14225]
  MRA_t32: tRNA-Gly [K14225]
  MRA_t29: tRNA-His [K14226]
  MRA_t01: tRNA-Ile [K14227]
  MRA_t03: tRNA-Leu [K14228]
  MRA_t17: tRNA-Leu [K14228]
  MRA_t19: tRNA-Leu [K14228]
  MRA_t20: tRNA-Leu [K14228]
  MRA_t22: tRNA-Leu [K14228]
  MRA_t10: tRNA-Lys [K14229]
  MRA_t30: tRNA-Lys [K14229]
  MRA_t07: tRNA-Met [K14230]
  MRA_t24: tRNA-Met [K14230]
  MRA_t38: tRNA-Met [K14230]
  MRA_t13: tRNA-Phe [K14231]
  MRA_t21: tRNA-Pro [K14232]
  MRA_t26: tRNA-Pro [K14232]
  MRA_t40: tRNA-Pro [K14232]
  MRA_t41: tRNA-Ser [K14233]
  MRA_t42: tRNA-Ser [K14233]
  MRA_t44: tRNA-Ser [K14233]
  MRA_t45: tRNA-Ser [K14233]
  MRA_t06: tRNA-Thr [K14234]
  MRA_t09: tRNA-Thr [K14234]
  MRA_t39: tRNA-Thr [K14234]
  MRA_t08: tRNA-Trp [K14235]
  MRA_t05: tRNA-Tyr [K14236]
  MRA_t23: tRNA-Val [K14237]
  MRA_t31: tRNA-Val [K14237]
  MRA_t34: tRNA-Val [K14237]

This pathway is Aminoacyl-tRNA biosynthesis - Mycobacterium tuberculosis H37Ra.
KEGG pathway mra00970
Class: Genetic Information Processing > Translation
